AGORA2 Escherichia coli STEC C165 02: Biotin metabolism
Organism: Escherichia coli STEC C165 02
17 reactions and 9 genes.

1. 8-amino-7-oxononanoate synthase (AOXSr), EC 2.3.1.47
   L-alanine + H+ + Pimeloyl-CoA <-> 8-Amino-7-oxononanoate + CO2 + CoA  (cytosol)

2. adenosylmethionine-8-amino-7-oxononanoate transaminase (AMAOTr), EC 2.6.1.62
   8-Amino-7-oxononanoate + S-Adenosyl-L-methionine <-> S-Adenosyl-4-methylthio-2-oxobutanoate + 7,8-Diaminononanoate  (cytosol)
   Genes: 754085.3.71.peg

3. dethiobiotin synthase (DBTS), EC 6.3.3.3
   ATP + CO2 + 7,8-Diaminononanoate -> ADP + Dethiobiotin + 3 H+ + phosphate  (cytosol)
   Genes: 754085.3.1267.peg or 754085.3.2125.peg

4. Biotin synthase (BTS4), EC 2.8.1.6
   S-Adenosyl-L-methionine + Dethiobiotin + Sulfur -> Biotin + 5-Deoxyadenosine + H+ + L-methionine  (cytosol)
   Genes: 754085.3.1264.peg

5. Biotin sulfoxide reductase (BSORx), EC 1.-.-.-
   d-biotin d-sulfoxide + H+ + NADH -> Biotin + H2O + NAD+  (cytosol)
   Genes: BD21_RS22375

6. Biotin sulfoxide reductase (BSORy), EC 1.-.-.-
   d-biotin d-sulfoxide + H+ + NADPH -> Biotin + H2O + NADP+  (cytosol)
   Genes: BD21_RS22375

7. biotin-carboxyl-carrier-protein:carbon-dioxide ligase (ADP-forming) (BTNCLi)
   Holocarboxylase (biotin covalent bound to Lys residue of apoC) + ATP + Bicarbonate -> ADP + Carboxybiotin-carboxyl-carrier protein + H+ + phosphate  (cytosol)
   Genes: BD21_RS20665 and BD21_RS20670 and BD21_RS24950 and unknown gene

8. Malonyl-CoA methyltransferase BioC (MALCOAMT), EC 2.1.1.197
   S-Adenosyl-L-methionine + Malonyl-CoA -> S-Adenosyl-L-homocysteine + Malonyl-CoA methyl ester  (cytosol)

9. Malonyl-CoA condensation catalyzed by FabH (MALCOACD)
   H+ + Malonyl-[acyl-carrier protein] + Malonyl-CoA methyl ester -> 3-ketoglutaryl-ACP methyl ester + CO2 + CoA  (cytosol)

10. 3-ketoacyl-ACP-reductase (FabG) (3OAACPR1)
   3-ketoglutaryl-ACP methyl ester + H+ + NADPH -> 3-hydroxyglutaryl-ACP methyl ester + NADP+  (cytosol)

11. 3-hydroxyacyl-ACP-dehydratase (FabZ) (3HACPR1)
   3-hydroxyglutaryl-ACP methyl ester -> Enoylglutaryl-ACP methyl ester + H2O  (cytosol)

12. Enoyl-ACP-reductase (FabI) (EACPR1)
   Enoylglutaryl-ACP methyl ester + H+ + NADPH -> Glutaryl-ACP methyl ester + NADP+  (cytosol)

13. Glutaryl-ACP condensation catalyzed by FabB or FabF (GACPCD)
   Glutaryl-ACP methyl ester + H+ + Malonyl-[acyl-carrier protein] -> 3-ketopimeloyl-ACP methyl ester + acyl carrier protein + CO2  (cytosol)

14. 3-ketoacyl-ACP-reductase (FabG) (3OAACPR2)
   3-ketopimeloyl-ACP methyl ester + H+ + NADPH -> 3-hydroxypimeloyl-ACP methyl ester + NADP+  (cytosol)

15. 3-hydroxyacyl-ACP-dehydratase (FabZ) (3HACPR2)
   3-hydroxypimeloyl-ACP methyl ester -> Enoylpimeloyl-ACP methyl ester + H2O  (cytosol)

16. Enoyl-ACP-reductase (FabI) (EACPR2)
   Enoylpimeloyl-ACP methyl ester + H+ + NADPH -> NADP+ + Pimeloyl-ACP methyl ester  (cytosol)

17. Cleavage of ester from pimeloyl-ACP methyl ester (BioH) (PMACPME), EC 3.1.1.85
   H2O + Pimeloyl-ACP methyl ester -> H+ + methanol + Pimeloyl-ACP  (cytosol)
   Genes: 754085.3.4138_4.peg

Genes: 754085.3.71.peg, BD21_RS22375, BD21_RS20665, BD21_RS20670, BD21_RS24950, 754085.3.1264.peg, 754085.3.1267.peg, 754085.3.2125.peg, 754085.3.4138_4.peg